Heme synthesis in Clostridium hiranonis TO-931 DSM 13275
Subsystem of AGORA 1.03 Clostridium hiranonis TO-931 DSM 13275, a genome-scale metabolic model of Clostridium hiranonis TO-931 DSM 13275. It holds 5 reactions and 4 genes.

reaction | equation | compartment | EC | gene rule | PMID
Coproporphyrinogen Oxidase (O2 Required) | Coproporphyrinogen III + 2 H+ + O2 → 2 CO2 + 2 H2O + Protoporphyrinogen IX | cytosol | 1.3.3.3 | 500633.7.peg.1880 | -
glutamate-1-semialdehyde aminotransferase | L-Glutamate 1-semialdehyde ⇌ 5-Amino-4-oxopentanoate | cytosol | 5.4.3.8 | - | -
Porphobilinogen Synthase | 2 5-Amino-4-oxopentanoate → 2 H2O + H+ + Porphobilinogen | cytosol | 4.2.1.24 | 500633.7.peg.1285 | -
Hydroxymethylbilane Synthase | H2O + 4 Porphobilinogen → Hydroxymethylbilane + 4 Ammonium | cytosol | 2.5.1.61, 4.3.1.8 | 500633.7.peg.1302 | -
Uroporphyrinogen-Iii Synthase | Hydroxymethylbilane → H2O + Uroporphyrinogen III | cytosol | 4.2.1.75 | 500633.7.peg.1303 | -

Genes: 500633.7.peg.1880, 500633.7.peg.1302, 500633.7.peg.1285, 500633.7.peg.1303